Vitamin B2 metabolism in Enterococcus faecium E2883
Subsystem of AGORA2 Enterococcus faecium E2883, a genome-scale metabolic model of Enterococcus faecium E2883, version 2.01. It holds 4 reactions and 6 genes.

- 4 Fe2+ + 4 proton + O2 => 4 Fe3+ + 2 Water in the cytosol. Ferroxidase (EC 1.16.3.1), encoded by OKK_RS18000 or OKK_RS16115. MetaNetX MNXR2250.
- ATP + GTP => AMP + Guanosine 3-diphosphate 5-triphosphate + proton in the cytosol. GTP diphosphokinase (EC 2.7.6.5), encoded by (OKK_RS14970 or OKK_RS19415) or OKK_RS15080. MetaNetX MNXR69192.
- ATP + Riboflavin => ADP + FMN + proton in the cytosol. Riboflavin Kinase (EC 2.7.1.26), encoded by 1138922.3.1344_17_19.peg. KEGG R00549; MetaNetX MNXR103429.
- ATP + FMN + proton => Flavin adenine dinucleotide oxidized + Diphosphate in the cytosol. FMN Adenylyltransferase (EC 2.7.7.2), encoded by 1138922.3.1344_17_19.peg. Rhea 17240; KEGG R00161; MetaNetX MNXR95501.